Cardiolipin Biosynthesis CL(i-12:0/a-13:0/i-19:0/i-15:0)[rac] (SMP0542271)

Organism: Bos taurus
Category: Metabolite Pathway / Metabolic
Propagated by homology from SMP0357267

Summary:
Cardiolipin (CL) is an important component of the inner mitochondrial membrane where it constitutes about 20% of the total lipid composition. It is essential for the optimal function of numerous enzymes that are involved in mitochondrial energy metabolism (Wikipedia). Cardiolipin biosynthesis occurs mainly in the mitochondria, but there also exists an alternative synthesis route for CDP-diacylglycerol that takes place in the endoplasmic reticulum. This second route may supplement this pathway. All membrane-localized enzymes are coloured dark green in the image. First, dihydroxyacetone phosphate (or glycerone phosphate) from glycolysis is used by the cytosolic enzyme glycerol-3-phosphate dehydrogenase [NAD(+)] to synthesize sn-glycerol 3-phosphate. Second, the mitochondrial outer membrane enzyme glycerol-3-phosphate acyltransferase esterifies an acyl-group to the sn-1 position of sn-glycerol 3-phosphate to form 1-acyl-sn-glycerol 3-phosphate (lysophosphatidic acid or LPA). Third, the enzyme 1-acyl-sn-glycerol-3-phosphate acyltransferase converts LPA into phosphatidic acid (PA or 1,2-diacyl-sn-glycerol 3-phosphate) by esterifying an acyl-group to the sn-2 position of the glycerol backbone. PA is then transferred to the inner mitochondrial membrane to continue cardiolipin synthesis. Fourth, magnesium-dependent phosphatidate cytidylyltransferase catalyzes the conversion of PA into CDP-diacylglycerol. Fifth, CDP-diacylglycerol--glycerol-3-phosphate 3-phosphatidyltransferase synthesizes phosphatidylglycerophosphate (PGP). Sixth, phosphatidylglycerophosphatase and protein-tyrosine phosphatase dephosphorylates PGP to form phosphatidylglycerol (PG). Last, cardiolipin synthase catalyzes the synthesis of cardiolipin by transferring a phosphatidyl group from a second CDP-diacylglycerol to PG. It requires a divalent metal cation cofactor.

References:
PMID 16305752, PMID 16276094, PMID 19393038